Reactions with no subsystem in Lactiplantibacillus plantarum (part 1 of 2)
Subsystem of Lactobacillus plantarum strain LZ206 (Tjmoutinho/Lactobacillus), a genome-scale metabolic model of Lactiplantibacillus plantarum. It holds 278 reactions and 250 genes.

reaction | equation | compartment | EC | gene rule | PMID
N-Acyl-L-aspartate amidohydrolase | H2O + N-Acyl-L-aspartate ⇌ L-Aspartate + Carboxylic acid | cytosol | 3.5.1.15 | 1590_._265_._peg_._221 | -
aminopeptidase | H2O + gly-asp-L ⇌ Glycine + L-Aspartate | cytosol | 3.4.13.18 | 1590_._265_._peg_._2330 or 1590_._265_._peg_._1167 | -
Gly-Phe aminopeptidase | H2O + Gly-Phe ⇌ Glycine + L-Phenylalanine | cytosol | 3.4.11.2 | 1590_._265_._peg_._2330 or 1590_._265_._peg_._1167 | -
aminopeptidase | H2O + L-alanylglycine ⇌ Glycine + L-Alanine | cytosol | 3.4.13.18 | 1590_._265_._peg_._2330 or 1590_._265_._peg_._1167 | -
Gly-Try aminopeptidase | H2O + Gly-Tyr ⇌ Glycine + L-Tyrosine | cytosol | 3.4.11.2 | 1590_._265_._peg_._2330 or 1590_._265_._peg_._1167 | -
aminopeptidase | H2O + Gly-Gln ⇌ Glycine + L-Glutamine | cytosol | 3.4.13.18 | 1590_._265_._peg_._2330 or 1590_._265_._peg_._1167 | -
Gly-Cys aminopeptidase | H2O + Gly-Cys ⇌ Glycine + L-Cysteine | cytosol | 3.4.11.2 | 1590_._265_._peg_._2330 or 1590_._265_._peg_._1167 | -
methionyl aminopeptidase | H2O + gly-glu-L ⇌ L-Glutamate + Glycine | cytosol | - | 1590_._265_._peg_._2330 or 1590_._265_._peg_._1167 | -
10-Formyltetrahydrofolate:L-glutamate ligase (ADP-forming) | ATP + L-Glutamate + 10-Formyltetrahydrofolate → ADP + Phosphate + H+ + 10-Formyl-THF-L-glutamate | cytosol | 6.3.2.12, 6.3.2.17 | (1590_._265_._peg_._2836 or 1590_._265_._peg_._448) and (1590_._265_._peg_._2836 or 1590_._265_._peg_._448) | -
methionyl aminopeptidase | H2O + ala-L-glu-L ⇌ L-Glutamate + L-Alanine | cytosol | - | 1590_._265_._peg_._2330 or 1590_._265_._peg_._1167 | -
4-Hydroxy-L-glutamate:2-oxoglutarate aminotransferase | 2-Oxoglutarate + 4-Hydroxy-L-glutamate ⇌ L-Glutamate + 4-Hydroxy-2-oxoglutarate | cytosol | 2.6.1.23 | 1590_._265_._peg_._1028 or 1590_._265_._peg_._1306 or 1590_._265_._peg_._1308 or 1590_._265_._peg_._1410 or 1590_._265_._peg_._161 or 1590_._265_._peg_._163 or 1590_._265_._peg_._1805 | -
ATP:L-glutamate 1-phosphotransferase | ATP + L-Glutamate + H+ ⇌ ADP + L-Glutamyl 1-phosphate | cytosol | 2.7.2.13 | 1590_._265_._peg_._1879 | -
GramPositiveBiomass auto biomass | 41.2914 ATP + 0.00793966 NAD + 0.00793966 NADP + 0.00793966 CoA + 0.00793966 FAD + 0.00793966 Pyridoxal phosphate + 0.00793966 S-Adenosyl-L-methionine + 0.261005 L-Glutamate + 0.00793966 Heme + 0.00793966 Mn2+ + 0.409331 Glycine + 0.00793966 Zn2+ + 0.267561 L-Alanine + 0.0424026 GTP + 0.323695 L-Lysine + 0.148326 L-Aspartate + 0.00793966 GSH + 0.00793966 Sulfate + 0.193398 L-Arginine + 0.0261242 CTP + 0.261005 L-Glutamine + 0.216753 L-Serine + 0.00793966 TPP + 0.00793966 Cu2+ + 0.113498 L-Methionine + 0.0282247 UTP + 0.00793966 Ca2+ + 0.0544956 L-Tryptophan + 0.176189 L-Phenylalanine + 41.257 H+ + 0.11104 L-Tyrosine + 0.056954 L-Cysteine + 0.00793966 Tetrahydrofolate + 0.00793966 Cl- + 0.34746 L-Leucine + 0.0149021 dATP + 0.00793966 Putrescine + 0.0819482 L-Histidine + 0.161028 L-Proline + 0.148326 L-Asparagine + 0.00793966 Co2+ + 0.307716 L-Valine + 0.186842 L-Threonine + 0.00793966 Calomide + 0.00793966 10-Formyltetrahydrofolate + 0.00793966 K+ + 0.00793966 Riboflavin + 0.0119728 dGTP + 0.00793966 Mg + 0.00793966 Spermidine + 0.270429 L-Isoleucine + 0.00793966 5-Methyltetrahydrofolate + 0.0119728 dCTP + 0.0149021 TTP + 0.00793966 Siroheme + 0.00180606 Bactoprenyl diphosphate + 0.00793966 Fe2+ + 0.00793966 fe3 + 0.00180606 tcam + 0.00793966 ACP + 0.00793966 2-Demethylmenaquinone 8 + 0.00793966 Menaquinone 8 + 0.00858713 phosphatidylethanolamine dioctadecanoyl + 0.00858713 Phosphatidylglycerol dioctadecanoyl + 0.00793966 Ubiquinone-8 + 0.00180606 Peptidoglycan polymer (n subunits) + 0.00180606 glycerol teichoic acid (n=45), linked, unsubstituted + 0.00180606 glycerol teichoic acid (n=45), linked, D-ala substituted + 0.00180606 glycerol teichoic acid (n=45), linked, glucose substituted + 0.00858713 Diisoheptadecanoylphosphatidylethanolamine + 0.00858713 Dianteisoheptadecanoylphosphatidylethanolamine + 0.00858713 Diisoheptadecanoylphosphatidylglycerol + 0.00858713 Dianteisoheptadecanoylphosphatidylglycerol + 0.00180606 Stearoyllipoteichoic acid (n=24), linked, unsubstituted + 0.00180606 Isoheptadecanoyllipoteichoic acid (n=24), linked, unsubstituted + 0.00180606 Anteisoheptadecanoyllipoteichoic acid (n=24), linked, unsubstituted + 0.00180606 Stearoyllipoteichoic acid (n=24), linked, glucose substituted + 0.00180606 Isoheptadecanoyllipoteichoic acid (n=24), linked, glucose substituted + 0.00180606 Anteisoheptadecanoyllipoteichoic acid (n=24), linked, glucose substituted + 0.00180606 Stearoyllipoteichoic acid (n=24), linked, N-acetyl-D-glucosamine + 0.00180606 Isoheptadecanoyllipoteichoic acid (n=24), linked, N-acetyl-D-glucosamine + 0.00180606 Anteisoheptadecanoyllipoteichoic acid (n=24), linked, N-acetyl-D-glucosamine + 0.00180606 Stearoyllipoteichoic acid (n=24), linked, D-alanine substituted + 0.00180606 Isoheptadecanoyllipoteichoic acid (n=24), linked, D-alanine substituted + 0.00180606 Anteisoheptadecanoyllipoteichoic acid (n=24), linked, D-alanine substituted + 0.00858713 Stearoylcardiolipin (B. subtilis) + 0.00858713 Isoheptadecanoylcardiolipin (B. subtilis) + 0.00858713 Anteisoheptadecanoylcardiolipin (B. subtilis) + Protein biosynthesis + DNA replication + RNA transcription → 45.354 H2O + 41.257 ADP + 41.2491 Phosphate + 0.184896 PPi + 0.00793966 Dimethylbenzimidazole + 0.00793966 Cobinamide + Biomass + 0.00793966 apo-ACP + 0.00722423 Peptidoglycan polymer (n-1 subunits) | cytosol | - | - | -
Teichoic acid (glucose substituted) export | Prenol-45n teichoic acid-glucose substituted + Peptidoglycan polymer (n-1 subunits) ⇌ H+ + Undecaprenylphosphate + glycerol teichoic acid (n=45), linked, glucose substituted | cytosol | 3.6.3.40 | 1590_._265_._peg_._2250 and 1590_._265_._peg_._2251 | -
Teichoic acid (unsubstituted) export | Prenol-45n teichoic acid + Peptidoglycan polymer (n-1 subunits) ⇌ H+ + Undecaprenylphosphate + glycerol teichoic acid (n=45), linked, unsubstituted | cytosol | 3.6.3.40 | 1590_._265_._peg_._2250 and 1590_._265_._peg_._2251 | -
Teichoic acid (D-alanine substituted) export | Prenol-45n teichoic acid-alanine substituted + Peptidoglycan polymer (n-1 subunits) ⇌ H+ + Undecaprenylphosphate + glycerol teichoic acid (n=45), linked, D-ala substituted | cytosol | 3.6.3.40 | 1590_._265_._peg_._2250 and 1590_._265_._peg_._2251 | -
Peptidoglycan subunit synthesis | Undecaprenyl-diphospho-N-acetylmuramoyl--N-acetylglucosamine-L-ala-D-glu-meso-2-6-diaminopimeloyl-D-ala-D-ala + Peptidoglycan polymer (n-1 subunits) ⇌ Bactoprenyl diphosphate + Peptidoglycan polymer (n subunits) | cytosol | - | 1590_._265_._peg_._1016 or 1590_._265_._peg_._1302 or 1590_._265_._peg_._1303 | -
methionyl aminopeptidase | H2O + ala-L-Thr-L ⇌ L-Alanine + L-Threonine | cytosol | - | 1590_._265_._peg_._2330 or 1590_._265_._peg_._1167 | -
aminopeptidase | H2O + Ala-Gln ⇌ L-Alanine + L-Glutamine | cytosol | 3.4.13.18 | 1590_._265_._peg_._2330 or 1590_._265_._peg_._1167 | -
aminopeptidase | H2O + ala-L-asp-L ⇌ L-Alanine + L-Aspartate | cytosol | 3.4.13.18 | 1590_._265_._peg_._2330 or 1590_._265_._peg_._1167 | -
aminopeptidase | H2O + Ala-His ⇌ L-Alanine + L-Histidine | cytosol | 3.4.13.18 | 1590_._265_._peg_._2330 or 1590_._265_._peg_._1167 | -
methionyl aminopeptidase | H2O + H+ + met-L-ala-L ⇌ L-Alanine + L-Methionine | cytosol | - | 1590_._265_._peg_._2330 or 1590_._265_._peg_._1167 | -
aminopeptidase | H2O + Gly-Met ⇌ Glycine + L-Methionine | cytosol | 3.4.13.18 | 1590_._265_._peg_._2330 or 1590_._265_._peg_._1167 | -
Gly-Leu aminopeptidase | H2O + Gly-Leu ⇌ Glycine + L-Leucine | cytosol | 3.4.11.2 | 1590_._265_._peg_._2330 or 1590_._265_._peg_._1167 | -
Glycodeoxycholate amidohydrolase | H2O + Glycodeoxycholate ⇌ Glycine + Deoxycholate | cytosol | 3.5.1.24 | 1590_._265_._peg_._793 | -
methionyl aminopeptidase | H2O + gly-asn-L ⇌ Glycine + L-Asparagine | cytosol | - | 1590_._265_._peg_._2330 or 1590_._265_._peg_._1167 | -
Taurodeoxycholate amidohydrolase | H2O + Taurodeoxycholate ⇌ Taurine + Deoxycholate | cytosol | 3.5.1.24 | 1590_._265_._peg_._793 | -
L-Histidinol:NAD+ oxidoreductase | H2O + 2 NAD + L-Histidinol ⇌ 2 NADH + 3 H+ + L-Histidine | cytosol | 1.1.1.23 | 1590_._265_._peg_._262 | -
thiazole phosphate synthesis | ATP + L-Tyrosine + L-Cysteine + 1-deoxy-D-xylulose5-phosphate → H2O + CO2 + PPi + AMP + L-Alanine + 2 H+ + 4-Methyl-5--2-phosphoethyl-thiazole + 4-Hydroxy-benzylalcohol | cytosol | - | 1590_._265_._peg_._574 | -
O-Succinyl-L-homoserine succinate-lyase (adding cysteine) | Succinate + H+ + Cystathionine ⇌ L-Cysteine + O-Succinyl-L-homoserine | cytosol | 2.5.1.48 | 1590_._265_._peg_._205 | -
O-Acylcarnitine acylhydrolase | H2O + O-Acylcarnitine ⇌ Carboxylic acid + H+ + Carnitine | cytosol | 3.1.1.28 | 1590_._265_._peg_._543 | -
rxn07056 | H2O + Amide ⇌ NH3 + Carboxylic acid | cytosol | 3.5.1.1, 3.5.1.12, 3.5.1.19 | 1590_._265_._peg_._2511 or 1590_._265_._peg_._2645 or 1590_._265_._peg_._2787 | -
palmitoyl-lipoteichoic acid synthesis (n=24), linked, glucose substituted | 24 UDP-glucose + Palmitoyllipoteichoic acid (n=24), linked, unsubstituted ⇌ 24 UDP + Palmitoyllipoteichoic acid (n=24), linked, glucose substituted | cytosol | 2.4.1.52 | 1590_._265_._peg_._1381 or 1590_._265_._peg_._1382 or 1590_._265_._peg_._1383 or 1590_._265_._peg_._1389 | -
[Acyl-carrier-protein] acetyltransferase | CoA + Myristoyl-ACP ⇌ Myristoyl-CoA + ACP | cytosol | - | 1590_._265_._peg_._1086 | -
stearyl-ACP:[acyl-carrier-protein] transferase | CoA + H+ + Octodecanoyl-ACP ⇌ strcoa + ACP | cytosol | 2.3.1.3 | 1590_._265_._peg_._1086 | -
13-methyl-tetra-decanoyl-ACP:[acyl-carrier-protein] transferase | CoA + 2 H+ + 13-methyl-tetra-decanoyl-ACP ⇌ fa3coa + ACP | cytosol | 2.3.1.0 | 1590_._265_._peg_._1086 | -
2-methylbutanoyl-CoA:[acyl-carrier-protein] transferase | 2-Methylbutyryl-CoA + ACP ⇌ CoA + H+ + 2-methylbutyryl-ACP | cytosol | 2.3.1.0 | 1590_._265_._peg_._1086 | -
4-methyl-3-oxo-hexanoyl-ACP:malonyl-[acyl-carrier-protein] C-acyltransferase (decarboxylating) | Malonyl-acyl-carrierprotein- + 2-methylbutyryl-ACP → CO2 + ACP + 4-methyl-3-oxo-hexanoyl-ACP | cytosol | 2.3.1.0 | (1590_._265_._peg_._1088 or 1590_._265_._peg_._2005) and 1590_._265_._peg_._1084 | -
2-methylpropionyl-CoA:[acyl-carrier-protein] transferase | Isobutyryl-CoA + ACP ⇌ CoA + H+ + isobutyryl-ACP | cytosol | 2.3.1.0 | 1590_._265_._peg_._1086 | -
2-methylpropionyl-ACP:malonyl-[acyl-carrier-protein] C-acyltransferase (decarboxylating) | Malonyl-acyl-carrierprotein- + isobutyryl-ACP → CO2 + ACP + 4-methyl-3-oxo-pentanoyl-ACP | cytosol | 2.3.1.0 | (1590_._265_._peg_._1088 or 1590_._265_._peg_._2005) and 1590_._265_._peg_._1084 | -
14-methyl-hexa-decanoyl-ACP:[acyl-carrier-protein] transferase | CoA + 2 H+ + 14-methyl-hexa-decanoyl-ACP ⇌ fa12coa + ACP | cytosol | 2.3.1.0 | 1590_._265_._peg_._1086 | -
anteisoheptadecanoyl-1-acylglycerol-3-phosphate O-acyltransferase | fa12coa + 1-anteisoheptadecanoyl-sn-glycerol 3-phosphate → CoA + H+ + 1,2-dianteisoheptadecanoyl-sn-glycerol 3-phosphate | cytosol | 2.3.1.51 | - | -
anteisoheptadecanoyl-phosphatidate cytidylyltransferase | CTP + 1,2-dianteisoheptadecanoyl-sn-glycerol 3-phosphate ⇌ PPi + H+ + CDP-1,2-dianteisoheptadecanoylglycerol | cytosol | 2.7.7.41 | 1590_._265_._peg_._745 | -
anteisoheptadecanoyl-CDPdiacylglycerol:sn-glycerol-3-phosphate 3-phosphatidyltransferase | Glycerol-3-phosphate + CDP-1,2-dianteisoheptadecanoylglycerol ⇌ CMP + Dianteisoheptadecanoylphosphatidylglycerophosphate | cytosol | 2.7.8.5 | 1590_._265_._peg_._465 | -
anteisoheptadecanoyl-Phosphatidylglycerophosphate phosphohydrolase | H2O + Dianteisoheptadecanoylphosphatidylglycerophosphate → Phosphate + H+ + Dianteisoheptadecanoylphosphatidylglycerol | cytosol | 3.1.3.27 | - | -
anteisoheptadecanoyl-cardiolipin synthase | 2 Dianteisoheptadecanoylphosphatidylglycerol → Glycerol + Anteisoheptadecanoylcardiolipin (B. subtilis) | cytosol | - | - | -
Glycerophosphodiester phosphodiesterase (Glycerophosphoglycerol) | H2O + Glycerophosphoglycerol ⇌ H+ + Glycerol-3-phosphate + Glycerol | cytosol | 3.1.4.46 | 1590_._265_._peg_._1182 or 1590_._265_._peg_._1367 or 1590_._265_._peg_._242 | -
isopentadecanoyl-CDPdiacylglycerol:sn-glycerol-3-phosphate 3-phosphatidyltransferase | Glycerol-3-phosphate + CDP-1,2-diisopentadecanoylglycerol ⇌ CMP + Diisopentadecanoylphosphatidylglycerophosphate | cytosol | 2.7.8.5 | 1590_._265_._peg_._465 | -
anteisopentadecanoyl-CDPdiacylglycerol:sn-glycerol-3-phosphate 3-phosphatidyltransferase | Glycerol-3-phosphate + CDP-1,2-dianteisopentadecanoylglycerol ⇌ CMP + Dianteisopentadecanoylphosphatidylglycerophosphate | cytosol | 2.7.8.5 | 1590_._265_._peg_._465 | -
Phosphatidylglycerol synthase (n-C16:0) | Glycerol-3-phosphate + CDP-1,2-dihexadecanoylglycerol ⇌ CMP + Phosphatidylglycerophosphate dihexadecanoyl | cytosol | 2.7.8.5 | 1590_._265_._peg_._465 | -
Phosphatidylglycerol synthase (n-C18:1) | Glycerol-3-phosphate + CDP-1,2-dioctadec-11-enoylglycerol ⇌ CMP + Phosphatidylglycerophosphate dioctadec-11-enoyl | cytosol | 2.7.8.5 | 1590_._265_._peg_._465 | -
isohexadecanoyl-CDPdiacylglycerol:sn-glycerol-3-phosphate 3-phosphatidyltransferase | Glycerol-3-phosphate + CDP-1,2-diisohexadecanoylglycerol ⇌ CMP + Diisohexadecanoylphosphatidylglycerophosphate | cytosol | 2.7.8.5 | 1590_._265_._peg_._465 | -
Phosphatidylglycerol synthase (n-C18:0) | Glycerol-3-phosphate + CDP-1,2-dioctadecanoylglycerol ⇌ CMP + Phosphatidylglycerophosphate dioctadecanoyl | cytosol | 2.7.8.5 | 1590_._265_._peg_._465 | -
Phosphatidylglycerol synthase (n-C14:1) | Glycerol-3-phosphate + CDP-1,2-ditetradec-7-enoylglycerol ⇌ CMP + Phosphatidylglycerophosphate ditetradec-7-enoyl | cytosol | 2.7.8.5 | 1590_._265_._peg_._465 | -
Phosphatidylglycerol synthase (n-C14:0) | Glycerol-3-phosphate + CDP-1,2-ditetradecanoylglycerol ⇌ CMP + Phosphatidylglycerophosphate ditetradecanoyl | cytosol | 2.7.8.5 | 1590_._265_._peg_._465 | -
isoheptadecanoyl-CDPdiacylglycerol:sn-glycerol-3-phosphate 3-phosphatidyltransferase | Glycerol-3-phosphate + CDP-1,2-diisoheptadecanoylglycerol ⇌ CMP + Diisoheptadecanoylphosphatidylglycerophosphate | cytosol | 2.7.8.5 | 1590_._265_._peg_._465 | -
isoheptadecanoyl-Phosphatidylglycerophosphate phosphohydrolase | H2O + Diisoheptadecanoylphosphatidylglycerophosphate → Phosphate + H+ + Diisoheptadecanoylphosphatidylglycerol | cytosol | 3.1.3.27 | - | -
isoheptadecanoyl-cardiolipin synthase | 2 Diisoheptadecanoylphosphatidylglycerol → Glycerol + Isoheptadecanoylcardiolipin (B. subtilis) | cytosol | - | - | -
isotetradecanoyl-CDPdiacylglycerol:sn-glycerol-3-phosphate 3-phosphatidyltransferase | Glycerol-3-phosphate + CDP-1,2-diisotetradecanoylglycerol ⇌ CMP + Diisotetradecanoylphosphatidylglycerophosphate | cytosol | 2.7.8.5 | 1590_._265_._peg_._465 | -
Phosphatidylglycerol synthase (n-C12:0) | Glycerol-3-phosphate + CDP-1,2-didodecanoylglycerol ⇌ CMP + Phosphatidylglycerophosphate didodecanoyl | cytosol | 2.7.8.5 | 1590_._265_._peg_._465 | -
Phosphatidylglycerol synthase (n-C16:1) | Glycerol-3-phosphate + CDP-1,2-dihexadec-9-enoylglycerol ⇌ CMP + Phosphatidylglycerophosphate dihexadec-9-enoyl | cytosol | 2.7.8.5 | 1590_._265_._peg_._465 | -
Lysophospholipase L2 (2-acylglycerophosphotidate, n-C18:0) | 2 H+ + Glycerol-3-phosphate + ocdca → H2O + 2-octadecanoyl-sn-glycerol 3-phosphate | cytosol | 3.1.1.5 | - | -
Phospholipase A1 (phosphatidate, n-C18:0) (periplasm) | H+ + ocdca + 2-octadecanoyl-sn-glycerol 3-phosphate → H2O + 1,2-dioctadecanoyl-sn-glycerol 3-phosphate | cytosol | 3.1.1.32 | - | -
CDP-diacylglycerol synthetase (n-C18:0) | CTP + 1,2-dioctadecanoyl-sn-glycerol 3-phosphate ⇌ PPi + H+ + CDP-1,2-dioctadecanoylglycerol | cytosol | 2.7.7.41 | 1590_._265_._peg_._745 | -
Phosphatidate phosphatase (n-C18:0) | H2O + 1,2-dioctadecanoyl-sn-glycerol 3-phosphate → Phosphate + H+ + 1,2-Diacyl-sn-glycerol dioctadecanoyl | cytosol | 3.1.3.4 | - | -
stearoyl-UDP-glucosyltransferase (monoglucosyl) | UDP-glucose + 1,2-Diacyl-sn-glycerol dioctadecanoyl → UDP + Monoglucosyl-1,2 distearoylglycerol | cytosol | - | - | -
stearoyl-UDP-glucosyltransferase (diglucosyl) | UDP-glucose + Monoglucosyl-1,2 distearoylglycerol → UDP + Diglucosyl-1,2 distearoylglycerol | cytosol | - | - | -
stearoyl-lipoteichoic acid synthesis (n=24), linked, unsubstituted | 24 CDPglycerol + Diglucosyl-1,2 distearoylglycerol → 24 CMP + 24 H+ + Stearoyllipoteichoic acid (n=24), linked, unsubstituted | cytosol | 2.7.8.12 | - | -
stearoyl-lipoteichoic acid synthesis (n=24), linked, glucose substituted | 24 UDP-glucose + Stearoyllipoteichoic acid (n=24), linked, unsubstituted ⇌ 24 UDP + Stearoyllipoteichoic acid (n=24), linked, glucose substituted | cytosol | 2.4.1.52 | 1590_._265_._peg_._1381 or 1590_._265_._peg_._1382 or 1590_._265_._peg_._1383 or 1590_._265_._peg_._1389 | -
stearoyl-lipoteichoic acid synthesis (n=24), unlinked, D-alanine substituted | 24 ATP + 24 D-Alanine + Stearoyllipoteichoic acid (n=24), linked, unsubstituted → 24 PPi + 24 AMP + 48 H+ + Stearoyllipoteichoic acid (n=24), linked, D-alanine substituted | cytosol | - | 1590_._265_._peg_._777 or 1590_._265_._peg_._778 | -
stearoyl-lipoteichoic acid synthesis (n=24), linked, N-acetylglucosamine substituted | 24 UDP-N-acetylglucosamine + Stearoyllipoteichoic acid (n=24), linked, unsubstituted → 24 UDP + Stearoyllipoteichoic acid (n=24), linked, N-acetyl-D-glucosamine | cytosol | 2.7.8.- | - | -
isoheptadecanoyl-glycerol-3-phosphate O-acyltransferase | Glycerol-3-phosphate + fa11coa → CoA + 1-isoheptadecanoyl-sn-glycerol 3-phosphate | cytosol | 2.3.1.15 | - | -
isoheptadecanoyl-1-acylglycerol-3-phosphate O-acyltransferase | fa11coa + 1-isoheptadecanoyl-sn-glycerol 3-phosphate → CoA + H+ + 1,2-diisoheptadecanoyl-sn-glycerol 3-phosphate | cytosol | 2.3.1.51 | - | -
isoheptadecanoyl-phosphatidate cytidylyltransferase | CTP + 1,2-diisoheptadecanoyl-sn-glycerol 3-phosphate ⇌ PPi + H+ + CDP-1,2-diisoheptadecanoylglycerol | cytosol | 2.7.7.41 | 1590_._265_._peg_._745 | -
isoheptadecanoyl-CDPdiacylglycerol-serine O-phosphatidyltransferase | L-Serine + CDP-1,2-diisoheptadecanoylglycerol → CMP + 2 H+ + Diisoheptadecanoylphosphatidylserine | cytosol | 2.7.8.8 | - | -
isoheptadecanoyl-phosphatidylserine decarboxylase | 2 H+ + Diisoheptadecanoylphosphatidylserine → CO2 + Diisoheptadecanoylphosphatidylethanolamine | cytosol | 4.1.1.65 | - | -
isoheptadecanoyl-phosphatidic acid phosphatase | H2O + 1,2-diisoheptadecanoyl-sn-glycerol 3-phosphate → Phosphate + H+ + 1,2-Diisoheptadecanoyl-sn-glycerol | cytosol | 3.1.3.4 | - | -
isoheptadecanoyl-UDP-glucosyltransferase (monoglucosyl) | UDP-glucose + 1,2-Diisoheptadecanoyl-sn-glycerol → UDP + Monoglucosyl-1,2 diisoheptadecanoylglycerol | cytosol | - | - | -
isoheptadecanoyl-UDP-glucosyltransferase (diglucosyl) | UDP-glucose + Monoglucosyl-1,2 diisoheptadecanoylglycerol → UDP + Diglucosyl-1,2 diisoheptadecanoylglycerol | cytosol | - | - | -
isoheptadecanoyl-lipoteichoic acid synthesis (n=24), linked, unsubstituted | 24 CDPglycerol + Diglucosyl-1,2 diisoheptadecanoylglycerol → 24 CMP + 24 H+ + Isoheptadecanoyllipoteichoic acid (n=24), linked, unsubstituted | cytosol | 2.7.8.12 | - | -
isoheptadecanoyl-lipoteichoic acid synthesis (n=24), linked, glucose substituted | 24 UDP-glucose + Isoheptadecanoyllipoteichoic acid (n=24), linked, unsubstituted ⇌ 24 UDP + Isoheptadecanoyllipoteichoic acid (n=24), linked, glucose substituted | cytosol | 2.4.1.52 | 1590_._265_._peg_._1381 or 1590_._265_._peg_._1382 or 1590_._265_._peg_._1383 or 1590_._265_._peg_._1389 | -
isoheptadecanoyl-lipoteichoic acid synthesis (n=24), unlinked, D-alanine substituted | 24 ATP + 24 D-Alanine + Isoheptadecanoyllipoteichoic acid (n=24), linked, unsubstituted → 24 PPi + 24 AMP + 48 H+ + Isoheptadecanoyllipoteichoic acid (n=24), linked, D-alanine substituted | cytosol | - | 1590_._265_._peg_._777 or 1590_._265_._peg_._778 | -
isoheptadecanoyl-lipoteichoic acid synthesis (n=24), linked, N-acetylglucosamine substituted | 24 UDP-N-acetylglucosamine + Isoheptadecanoyllipoteichoic acid (n=24), linked, unsubstituted → 24 UDP + Isoheptadecanoyllipoteichoic acid (n=24), linked, N-acetyl-D-glucosamine | cytosol | 2.7.8.- | - | -
anteisoheptadecanoyl-glycerol-3-phosphate O-acyltransferase | Glycerol-3-phosphate + fa12coa → CoA + 1-anteisoheptadecanoyl-sn-glycerol 3-phosphate | cytosol | 2.3.1.15 | - | -
anteisoheptadecanoyl-CDPdiacylglycerol-serine O-phosphatidyltransferase | L-Serine + CDP-1,2-dianteisoheptadecanoylglycerol → CMP + 2 H+ + Dianteisoheptadecanoylphosphatidylserine | cytosol | 2.7.8.8 | - | -
anteisoheptadecanoyl-phosphatidylserine decarboxylase | 2 H+ + Dianteisoheptadecanoylphosphatidylserine → CO2 + Dianteisoheptadecanoylphosphatidylethanolamine | cytosol | 4.1.1.65 | - | -
anteisoheptadecanoyl-Diacylglycerol kinase | ADP + 1,2-dianteisoheptadecanoyl-sn-glycerol 3-phosphate → ATP + 1,2-Dianteisoheptadecanoyl-sn-glycerol | cytosol | 2.7.1.107 | - | -
anteisoheptadecanoyl-UDP-glucosyltransferase (monoglucosyl) | UDP-glucose + 1,2-Dianteisoheptadecanoyl-sn-glycerol → UDP + Monoglucosyl-1,2 dianteisoheptadecanoylglycerol | cytosol | - | - | -
anteisoheptadecanoyl-UDP-glucosyltransferase (diglucosyl) | UDP-glucose + Monoglucosyl-1,2 dianteisoheptadecanoylglycerol → UDP + Diglucosyl-1,2 dianteisoheptadecanoylglycerol | cytosol | - | - | -
anteisoheptadecanoyl-lipoteichoic acid synthesis (n=24), linked, unsubstituted | 24 CDPglycerol + Diglucosyl-1,2 dianteisoheptadecanoylglycerol → 24 CMP + 24 H+ + Anteisoheptadecanoyllipoteichoic acid (n=24), linked, unsubstituted | cytosol | 2.7.8.12 | - | -
anteisoheptadecanoyl-lipoteichoic acid synthesis (n=24), linked, glucose substituted | 24 UDP-glucose + Anteisoheptadecanoyllipoteichoic acid (n=24), linked, unsubstituted ⇌ 24 UDP + Anteisoheptadecanoyllipoteichoic acid (n=24), linked, glucose substituted | cytosol | 2.4.1.52 | 1590_._265_._peg_._1381 or 1590_._265_._peg_._1382 or 1590_._265_._peg_._1383 or 1590_._265_._peg_._1389 | -
anteisoheptadecanoyl-lipoteichoic acid synthesis (n=24), unlinked, D-alanine substituted | 24 ATP + 24 D-Alanine + Anteisoheptadecanoyllipoteichoic acid (n=24), linked, unsubstituted → 24 PPi + 24 AMP + 48 H+ + Anteisoheptadecanoyllipoteichoic acid (n=24), linked, D-alanine substituted | cytosol | - | 1590_._265_._peg_._777 or 1590_._265_._peg_._778 | -
anteisoheptadecanoyl-lipoteichoic acid synthesis (n=24), linked, N-acetylglucosamine substituted | 24 UDP-N-acetylglucosamine + Anteisoheptadecanoyllipoteichoic acid (n=24), linked, unsubstituted → 24 UDP + Anteisoheptadecanoyllipoteichoic acid (n=24), linked, N-acetyl-D-glucosamine | cytosol | 2.7.8.- | - | -
12-methyl-tetra-decanoyl-ACP:[acyl-carrier-protein] transferase | CoA + 2 H+ + 12-methyl-tetra-decanoyl-ACP ⇌ fa4coa + ACP | cytosol | 2.3.1.0 | 1590_._265_._peg_._1086 | -
12-methyl-tridecanoyl-ACP:[acyl-carrier-protein] transferase | CoA + 2 H+ + 12-methyl-tridecanoyl-ACP ⇌ fa1coa + ACP | cytosol | 2.3.1.0 | 1590_._265_._peg_._1086 | -
15-methyl-hexa-decanoyl-ACP:[acyl-carrier-protein] transferase | CoA + 2 H+ + 15-methyl-hexa-decanoyl-ACP ⇌ fa11coa + ACP | cytosol | 2.3.1.0 | 1590_._265_._peg_._1086 | -
14-methyl-pentadecanoyl-ACP:[acyl-carrier-protein] transferase | CoA + 2 H+ + 14-methyl-pentadecanoyl-ACP ⇌ fa6coa + ACP | cytosol | 2.3.1.0 | 1590_._265_._peg_._1086 | -
3-methylbutanoyl-CoA:[acyl-carrier-protein] transferase | Isovaleryl-CoA + ACP ⇌ CoA + H+ + isovaleryl-ACP | cytosol | 2.3.1.0 | 1590_._265_._peg_._1086 | -
3-methylbutanoyl-ACP:malonyl-[acyl-carrier-protein] C-acyltransferase (decarboxylating) | Malonyl-acyl-carrierprotein- + isovaleryl-ACP → CO2 + ACP + 5-methyl-3-oxo-hexanoyl-ACP | cytosol | 2.3.1.0 | (1590_._265_._peg_._1088 or 1590_._265_._peg_._2005) and 1590_._265_._peg_._1084 | -
5-methyl-3-oxo-hexanoyl-ACP:NADP+ oxidoreductase | NADPH + H+ + 5-methyl-3-oxo-hexanoyl-ACP → NADP + 5-methyl-3-hydroxy-hexanoyl-ACP | cytosol | 1.1.1.0 | - | -
5-methyl-3-hydroxy-hexanoyl-ACP hydro-lyase | 5-methyl-3-hydroxy-hexanoyl-ACP → H2O + 5-methyl-trans-hex-2-enoyl-ACP | cytosol | 4.2.1.0 | - | -
5-methyl-trans-hex-2-enoyl-ACP:NAD+ oxidoreductase (A-specific) | NADH + H+ + 5-methyl-trans-hex-2-enoyl-ACP → NAD + 5-methyl-hexanoyl-ACP | cytosol | 1.3.1.0 | 1590_._265_._peg_._1078 | -
5-methyl-hexanoyl-ACP:malonyl-[acyl-carrier-protein] C-acyltransferase (decarboxylating) | Malonyl-acyl-carrierprotein- + 5-methyl-hexanoyl-ACP → CO2 + ACP + 7-methyl-3-oxo-octanoyl-ACP | cytosol | 2.3.1.0 | (1590_._265_._peg_._1088 or 1590_._265_._peg_._2005) and 1590_._265_._peg_._1084 | -
7-methyl-3-oxo-octanoyl-ACP:NADP+ oxidoreductase | NADPH + H+ + 7-methyl-3-oxo-octanoyl-ACP → NADP + 7-methyl-3-hydroxy-octanoyl-ACP | cytosol | 1.1.1.0 | - | -
7-methyl-3-hydroxy-octanoyl-ACP hydro-lyase | 7-methyl-3-hydroxy-octanoyl-ACP → H2O + 7-methyl-trans-oct-2-enoyl-ACP | cytosol | 4.2.1.0 | - | -
7-methyl-trans-oct-2-enoyl-ACP:NAD+ oxidoreductase (A-specific) | NADH + H+ + 7-methyl-trans-oct-2-enoyl-ACP → NAD + 7-methyl-octanoyl-ACP | cytosol | 1.3.1.0 | 1590_._265_._peg_._1078 | -
7-methyl-octanoyl-ACP:malonyl-[acyl-carrier-protein] C-acyltransferase (decarboxylating) | Malonyl-acyl-carrierprotein- + 7-methyl-octanoyl-ACP → CO2 + ACP + 9-methyl-3-oxo-decanoyl-ACP | cytosol | 2.3.1.0 | (1590_._265_._peg_._1088 or 1590_._265_._peg_._2005) and 1590_._265_._peg_._1084 | -
9-methyl-3-oxo-decanoyl-ACP:NADP+ oxidoreductase | NADPH + H+ + 9-methyl-3-oxo-decanoyl-ACP → NADP + 9-methyl-3-hydroxy-decanoyl-ACP | cytosol | 1.1.1.0 | - | -
9-methyl-3-hydroxy-decanoyl-ACP hydro-lyase | 9-methyl-3-hydroxy-decanoyl-ACP → H2O + 9-methyl-trans-dec-2-enoyl-ACP | cytosol | 4.2.1.0 | - | -
9-methyl-trans-dec-2-enoyl-ACP:NAD+ oxidoreductase (A-specific) | NADH + H+ + 9-methyl-trans-dec-2-enoyl-ACP → NAD + 9-methyl-decanoyl-ACP | cytosol | 1.3.1.0 | 1590_._265_._peg_._1078 | -
9-methyl-decanoyl-ACP:malonyl-[acyl-carrier-protein] C-acyltransferase (decarboxylating) | Malonyl-acyl-carrierprotein- + 9-methyl-decanoyl-ACP → CO2 + ACP + 11-methyl-3-oxo-dodecanoyl-ACP | cytosol | 2.3.1.0 | (1590_._265_._peg_._1088 or 1590_._265_._peg_._2005) and 1590_._265_._peg_._1084 | -
11-methyl-3-oxo-dodecanoyl-ACP:NADP+ oxidoreductase | NADPH + H+ + 11-methyl-3-oxo-dodecanoyl-ACP → NADP + 11-methyl-3-hydroxy-dodecanoyl-ACP | cytosol | 1.1.1.0 | - | -
11-methyl-3-hydroxy-dodecanoyl-ACP hydro-lyase | 11-methyl-3-hydroxy-dodecanoyl-ACP → H2O + 11-methyl-trans-dodec-2-enoyl-ACP | cytosol | 4.2.1.0 | - | -
11-methyl-trans-dodec-2-enoyl-ACP:NAD+ oxidoreductase (A-specific) | NADH + H+ + 11-methyl-trans-dodec-2-enoyl-ACP → NAD + 11-methyl-dodecanoyl-ACP | cytosol | 1.3.1.0 | 1590_._265_._peg_._1078 | -
11-methyl-dodecanoyl-ACP:malonyl-[acyl-carrier-protein] C-acyltransferase (decarboxylating) | Malonyl-acyl-carrierprotein- + 11-methyl-dodecanoyl-ACP → CO2 + ACP + 13-methyl-3-oxo-tetra-decanoyl-ACP | cytosol | 2.3.1.0 | (1590_._265_._peg_._1088 or 1590_._265_._peg_._2005) and 1590_._265_._peg_._1084 | -
13-methyl-3-oxo-tetra-decanoyl-ACP:NADP+ oxidoreductase | NADPH + H+ + 13-methyl-3-oxo-tetra-decanoyl-ACP → NADP + 13-methyl-3-hydroxy-tetra-decanoyl-ACP | cytosol | 1.1.1.0 | - | -
13-methyl-3-hydroxy-tetra-decanoyl-ACP hydro-lyase | 13-methyl-3-hydroxy-tetra-decanoyl-ACP → H2O + 13-methyl-trans-tetra-dec-2-enoyl-ACP | cytosol | 4.2.1.0 | - | -
13-methyl-trans-tetra-dec-2-enoyl-ACP:NAD+ oxidoreductase (A-specific) | NADH + H+ + 13-methyl-trans-tetra-dec-2-enoyl-ACP → NAD + 13-methyl-tetra-decanoyl-ACP | cytosol | 1.3.1.0 | 1590_._265_._peg_._1078 | -
13-methyl-tetra-decanoyl-ACP:malonyl-[acyl-carrier-protein] C-acyltransferase (decarboxylating) | Malonyl-acyl-carrierprotein- + 13-methyl-tetra-decanoyl-ACP → CO2 + ACP + 15-methyl-3-oxo-hexa-decanoyl-ACP | cytosol | 2.3.1.0 | (1590_._265_._peg_._1088 or 1590_._265_._peg_._2005) and 1590_._265_._peg_._1084 | -
15-methyl-3-oxo-hexa-decanoyl-ACP:NADP+ oxidoreductase | NADPH + H+ + 15-methyl-3-oxo-hexa-decanoyl-ACP → NADP + 15-methyl-3-hydroxy-hexa-decanoyl-ACP | cytosol | 1.1.1.0 | - | -
15-methyl-3-hydroxy-hexa-decanoyl-ACP hydro-lyase | 15-methyl-3-hydroxy-hexa-decanoyl-ACP → H2O + 15-methyl-trans-hexa-dec-2-enoyl-ACP | cytosol | 4.2.1.0 | - | -
15-methyl-trans-hexa-dec-2-enoyl-ACP:NAD+ oxidoreductase (A-specific) | NADH + H+ + 15-methyl-trans-hexa-dec-2-enoyl-ACP → NAD + 15-methyl-hexa-decanoyl-ACP | cytosol | 1.3.1.0 | 1590_._265_._peg_._1078 | -
4-methyl-3-oxo-hexanoyl-ACP:NADP+ oxidoreductase | NADPH + H+ + 4-methyl-3-oxo-hexanoyl-ACP → NADP + 4-methyl-3-hydroxy-hexanoyl-ACP | cytosol | 1.1.1.0 | - | -
4-methyl-3-hydroxy-hexanoyl-ACP hydro-lyase | 4-methyl-3-hydroxy-hexanoyl-ACP → H2O + 4-methyl-trans-hex-2-enoyl-ACP | cytosol | 4.2.1.0 | - | -
4-methyl-trans-hex-2-enoyl-ACP:NAD+ oxidoreductase (A-specific) | NADH + H+ + 4-methyl-trans-hex-2-enoyl-ACP → NAD + 4-methyl-hexanoyl-ACP | cytosol | 1.3.1.0 | 1590_._265_._peg_._1078 | -
4-methyl-hexanoyl-ACP:malonyl-[acyl-carrier-protein] C-acyltransferase (decarboxylating) | Malonyl-acyl-carrierprotein- + 4-methyl-hexanoyl-ACP → CO2 + ACP + 6-methyl-3-oxo-octanoyl-ACP | cytosol | 2.3.1.0 | (1590_._265_._peg_._1088 or 1590_._265_._peg_._2005) and 1590_._265_._peg_._1084 | -
6-methyl-3-oxo-octanoyl-ACP:NADP+ oxidoreductase | NADPH + H+ + 6-methyl-3-oxo-octanoyl-ACP → NADP + 6-methyl-3-hydroxy-octanoyl-ACP | cytosol | 1.1.1.0 | - | -
6-methyl-3-hydroxy-octanoyl-ACP hydro-lyase | 6-methyl-3-hydroxy-octanoyl-ACP → H2O + 6-methyl-trans-oct-2-enoyl-ACP | cytosol | 4.2.1.0 | - | -
6-methyl-trans-oct-2-enoyl-ACP:NAD+ oxidoreductase (A-specific) | NADH + H+ + 6-methyl-trans-oct-2-enoyl-ACP → NAD + 6-methyl-octanoyl-ACP | cytosol | 1.3.1.0 | 1590_._265_._peg_._1078 | -
6-methyl-octanoyl-ACP:malonyl-[acyl-carrier-protein] C-acyltransferase (decarboxylating) | Malonyl-acyl-carrierprotein- + 6-methyl-octanoyl-ACP → CO2 + ACP + 8-methyl-3-oxo-decanoyl-ACP | cytosol | 2.3.1.0 | (1590_._265_._peg_._1088 or 1590_._265_._peg_._2005) and 1590_._265_._peg_._1084 | -
8-methyl-3-oxo-decanoyl-ACP:NADP+ oxidoreductase | NADPH + H+ + 8-methyl-3-oxo-decanoyl-ACP → NADP + 8-methyl-3-hydroxy-decanoyl-ACP | cytosol | 1.1.1.0 | - | -
8-methyl-3-hydroxy-decanoyl-ACP hydro-lyase | 8-methyl-3-hydroxy-decanoyl-ACP → H2O + 8-methyl-trans-dec-2-enoyl-ACP | cytosol | 4.2.1.0 | - | -
8-methyl-trans-dec-2-enoyl-ACP:NAD+ oxidoreductase (A-specific) | NADH + H+ + 8-methyl-trans-dec-2-enoyl-ACP → NAD + 8-methyl-decanoyl-ACP | cytosol | 1.3.1.0 | 1590_._265_._peg_._1078 | -
8-methyl-decanoyl-ACP:malonyl-[acyl-carrier-protein] C-acyltransferase (decarboxylating) | Malonyl-acyl-carrierprotein- + 8-methyl-decanoyl-ACP → CO2 + ACP + 10-methyl-3-oxo-dodecanoyl-ACP | cytosol | 2.3.1.0 | (1590_._265_._peg_._1088 or 1590_._265_._peg_._2005) and 1590_._265_._peg_._1084 | -
10-methyl-3-oxo-dodecanoyl-ACP:NADP+ oxidoreductase | NADPH + H+ + 10-methyl-3-oxo-dodecanoyl-ACP → NADP + 10-methyl-3-hydroxy-dodecanoyl-ACP | cytosol | 1.1.1.0 | - | -
10-methyl-3-hydroxy-dodecanoyl-ACP hydro-lyase | 10-methyl-3-hydroxy-dodecanoyl-ACP → H2O + 10-methyl-trans-dodec-2-enoyl-ACP | cytosol | 4.2.1.0 | - | -
10-methyl-trans-dodec-2-enoyl-ACP:NAD+ oxidoreductase (A-specific) | NADH + H+ + 10-methyl-trans-dodec-2-enoyl-ACP → NAD + 10-methyl-dodecanoyl-ACP | cytosol | 1.3.1.0 | 1590_._265_._peg_._1078 | -
10-methyl-dodecanoyl-ACP:malonyl-[acyl-carrier-protein] C-acyltransferase (decarboxylating) | Malonyl-acyl-carrierprotein- + 10-methyl-dodecanoyl-ACP → CO2 + ACP + 12-methyl-3-oxo-tetra-decanoyl-ACP | cytosol | 2.3.1.0 | (1590_._265_._peg_._1088 or 1590_._265_._peg_._2005) and 1590_._265_._peg_._1084 | -